filtered-Reactions.tbl (DriesClose/Validation-PaRMMoSaHN): 2-oxoisovalerate decarboxylation to isobutanoyl-CoA
Organism: an organism or community that the file does not name
7 reactions and 4 genes.

1. pyruvate:NAD+ 2-oxidoreductase (CoA-acetylating) (rxn00154_c0), EC 1.8.1.4, 1.6.4.3
   Pyruvate + NAD + CoA -> CO2 + NADH + Acetyl-CoA  (cytosol)
   Genes: NOEMGP_03850 or NOEMGP_05915

2. glycine synthase (rxn00908_c0), EC 1.4.4.2
   NAD + Glycine + Tetrahydrofolate -> CO2 + NH3 + NADH + 5-10-Methylenetetrahydrofolate  (cytosol)
   Genes: (NOEMGP_16120 and NOEMGP_16125) or NOEMGP_03850 or NOEMGP_05915

3. Dihydrolipoamide:NAD+ oxidoreductase (rxn01241_c0), EC 1.8.1.4, 1.6.4.3
   NAD + Dihydrolipoamide <-> H+ + NADH + Lipoamide  (cytosol)
   Genes: NOEMGP_03850 or NOEMGP_05915

4. 2-oxoadipate dehydrogenase complex (rxn01418_c0), EC 1.8.1.4, 1.6.4.3
   H+ + NAD + CoA + 2-Oxoadipate -> CO2 + NADH + Glutaryl-CoA  (cytosol)
   Genes: NOEMGP_03850 or NOEMGP_05915

5. dihydrolipoylprotein:NAD+ oxidoreductase (rxn06493_c0), EC 1.8.1.4, 1.6.4.3
   NAD + Dihydrolipolprotein <-> H+ + NADH + Lipoylprotein  (cytosol)
   Genes: NOEMGP_03850 or NOEMGP_05915

6. 2-Oxoglutarate dehydrogenase complex (rxn08094_c0), EC 1.8.1.4, 1.6.4.3
   NAD + 2-Oxoglutarate + CoA -> CO2 + NADH + Succinyl-CoA  (cytosol)
   Genes: NOEMGP_03850 or NOEMGP_05915

7. enzyme N6-(dihydrolipoyl)lysine:NAD+ oxidoreductase (rxn15694_c0), EC 1.8.1.4, 1.6.4.3
   NAD + Dihydrolipoamide-E <-> H+ + NADH + Enzyme N6-(lipoyl)lysine  (cytosol)
   Genes: NOEMGP_03850 or NOEMGP_05915

Genes: NOEMGP_03850, NOEMGP_05915, NOEMGP_16120, NOEMGP_16125